One subsystem of HB (cumbof/muODE), a genome-scale metabolic model of an organism or community that the file does not name: 3 reactions and 3 genes.

1. O-acetyl-L-homoserine:methanethiol 3-amino-3-carboxypropyltransferase, EC 2.5.1.49
   MTTL + O-Acetyl-L-homoserine -> H+ + L-Methionine + Acetate  (cytosol)
   Genes: DS996841_1_542 or DS996851_1_88

2. O-acetyl-L-homoserine:hydrogen sulfide S-(3-amino-3-carboxypropyl)transferase, EC 2.5.1.49
   O-Acetyl-L-homoserine + H2S -> Acetate + Homocysteine  (cytosol)
   Genes: DS996841_1_542 or DS996851_1_88

3. O3-acetyl-L-serine:thiosulfate 2-amino-2-carboxyethyltransferase (reducing, L-cysteine-forming), EC 2.5.1.49
   O-Acetyl-L-serine + H2S2O3 + trdrd -> H+ + Acetate + L-Cysteine + trdox + Sulfite  (cytosol)
   Genes: DS996841_1_542 or DS996841_1_545 or DS996851_1_88

Genes: DS996841_1_542, DS996851_1_88, DS996841_1_545

Subsystem: L-homocysteine biosynthesis